Butanoate metabolism in Acinetobacter baumannii MDR-ZJ06
Subsystem of Path2Models BMID000000140641, a genome-scale metabolic model of Acinetobacter baumannii MDR-ZJ06. It holds 22 reactions and 39 genes.
The model assigns no subsystems; reactions are grouped by the KEGG pathway of their KEGG reaction, so a group may be only a fragment of its pathway. Arrows are two-way because the pipeline did not curate directions.

reaction | equation | compartment | EC | gene rule | PMID
Butanoyl-CoA:oxygen 2-oxidoreductase | H(+) + crotonoyl-CoA(4-) + FADH2 <-> H(+) + butanoyl-CoA + FAD | intracellular | 1.3.3.6, 1.3.8.1, 1.3.8.7, 1.3.99.-, 1.3.99.2, 1.3.99.3 | ABZJ_02726 | -
Butanoyl-CoA:(acceptor) 2,3-oxidoreductase | H(+) + NADH(2-) + crotonoyl-CoA(4-) <-> butanoyl-CoA + NAD(+) | intracellular | 1.3.1.44, 1.3.8.1, 1.3.99.2 | ABZJ_02726 | -
(S)-3-Hydroxybutanoyl-CoA:NAD+ oxidoreductase | H(+) + NADH(2-) + acetoacetyl-CoA(4-) <-> (S)-3-hydroxybutanoyl-CoA(4-) + NAD(+) | intracellular | 1.1.1.157, 1.1.1.211, 1.1.1.35 | ABZJ_00349 or ABZJ_03286 or ABZJ_01505 or ABZJ_01553 | -
(S)-3-Hydroxybutanoyl-CoA hydro-lyase | H2O + crotonoyl-CoA(4-) <-> (S)-3-hydroxybutanoyl-CoA(4-) | intracellular | 4.2.1.-, 4.2.1.116, 4.2.1.17, 4.2.1.55 | ABZJ_00135 or ABZJ_00349 or ABZJ_01503 or ABZJ_03286 | -
(S)-3-Hydroxybutanoyl-CoA 3-epimerase | (R)-3-hydroxybutanoyl-CoA(4-) <-> (S)-3-hydroxybutanoyl-CoA(4-) | intracellular | 5.1.2.3 | ABZJ_00349 or ABZJ_03286 | -
(S)-3-Hydroxybutanoyl-CoA:NADP+ oxidoreductase | H(+) + acetoacetyl-CoA(4-) + NADPH <-> (S)-3-hydroxybutanoyl-CoA(4-) + NADP(+) | intracellular | 1.1.1.157, 1.1.1.35 | ABZJ_01505 or ABZJ_01553 or ABZJ_00349 or ABZJ_03286 | -
Succinate-semialdehyde:NADP+ oxidoreductase | 2 H(+) + succinate(2-) + NADPH <-> 4-oxobutanoate + H2O + NADP(+) | intracellular | 1.2.1.16, 1.2.1.79 | ABZJ_00847 or ABZJ_01530 or ABZJ_03666 | -
Succinate-semialdehyde:NAD+ oxidoreductase | 2 H(+) + NADH(2-) + succinate(2-) <-> 4-oxobutanoate + H2O + NAD(+) | intracellular | 1.2.1.16, 1.2.1.24 | ABZJ_00847 or ABZJ_01530 or ABZJ_03666 | -
(R)-3-Hydroxybutanoate:NAD+ oxidoreductase | (R)-3-hydroxybutanoate + NAD(+) <-> H(+) + NADH(2-) + acetoacetate | intracellular | 1.1.1.30 | ABZJ_01941 | -
(S)-3-hydroxy-3-methylglutaryl-CoA acetoacetate-lyase (acetyl-CoA-forming) | acetoacetate + acetyl-CoA(4-) <-> (3S)-3-hydroxy-3-methylglutaryl-CoA(5-) | intracellular | 4.1.3.4 | ABZJ_01567 | -
succinyl-CoA:acetoacetate CoA-transferase | acetoacetate + succinyl-CoA(5-) <-> acetoacetyl-CoA(4-) + succinate(2-) | intracellular | 2.8.3.5 | ABZJ_01936 or ABZJ_01937 | -
Acetyl-CoA:acetyl-CoA C-acetyltransferase | CoA + acetoacetyl-CoA(4-) <-> 2 acetyl-CoA(4-) | intracellular | 2.3.1.16, 2.3.1.9 | ABZJ_01552 or ABZJ_01934 or ABZJ_02407 or ABZJ_03275 or ABZJ_03285 | -
Acetyl-CoA:formate C-acetyltransferase | CoA + pyruvate <-> acetyl-CoA(4-) + formate | intracellular | 1.97.1.4, 2.3.1.54 | ABZJ_01900 or ABZJ_01901 or ABZJ_01902 or ABZJ_01903 or ABZJ_03132 or ABZJ_03369 or ABZJ_03716 or ABZJ_03717 | -
pyruvate:ferredoxin 2-oxidoreductase (CoA-acetylating) | H(+) + CO(2) + reduced ferredoxin + acetyl-CoA(4-) <-> CoA + oxidized ferredoxin + pyruvate | intracellular | 1.2.7.-, 1.2.7.1 | ABZJ_01900 or ABZJ_01901 or ABZJ_01902 or ABZJ_01903 or ABZJ_03132 or ABZJ_03369 or ABZJ_03716 or ABZJ_03717 | -
pyruvate:pyruvate acetaldehydetransferase (decarboxylating) | H(+) + 2 pyruvate <-> CO(2) + 2-acetyllactate | intracellular | 2.2.1.6, 4.1.3.18 | ABZJ_00582 or ABZJ_00583 or ABZJ_01059 | -
(R)-Malate:NAD+ oxidoreductase (decarboxylating) | (R)-malate(2-) + NAD(+) <-> NADH(2-) + CO(2) + pyruvate | intracellular | 1.1.1.83 | ABZJ_00843 | -
(R,R)-Butane-2,3-diol:NAD+ oxidoreductase | H(+) + NADH(2-) + (R)-acetoin <-> (R,R)-butane-2,3-diol + NAD(+) | intracellular | 1.1.1.4 | ABZJ_01904 or ABZJ_01905 | -
(R)-Acetoin:NAD+ oxidoreductase | H(+) + NADH(2-) + butane-2,3-dione <-> (R)-acetoin + NAD(+) | intracellular | 1.1.1.303, 1.1.1.4, 1.1.1.5 | ABZJ_01904 or ABZJ_01905 | -
4-aminobutyrate transaminase (pyruvate dependent) | 4-oxobutanoate + L-alanine zwitterion <-> 4-aminobutanoate + pyruvate | intracellular | 2.6.1.-, 2.6.1.96 | ABZJ_03667 | -
4-aminobutanoate:2-oxoglutarate aminotransferase | 4-oxobutanoate + L-glutamate <-> 4-aminobutanoate + 2-oxoglutarate | intracellular | 2.6.1.19 | ABZJ_03667 | -
Succinate:ubiquinone oxidoreductase | succinate(2-) + Ubiquinone <-> Ubiquinol + fumarate(2-) | intracellular | 1.3.5.1 | ABZJ_03137 or ABZJ_03138 or ABZJ_03139 or ABZJ_03140 | -
R04254 | CoA + poly(3-hydroxybutyrate) <-> (R)-3-hydroxybutanoyl-CoA(4-) | intracellular | 2.3.1.- | ABZJ_02554 | -

Genes: ABZJ_02726, ABZJ_00349, ABZJ_03286, ABZJ_01505, ABZJ_01553, ABZJ_00135, ABZJ_01503, ABZJ_01552, ABZJ_01934, ABZJ_02407, ABZJ_03275, ABZJ_03285, ABZJ_01567, ABZJ_01941, ABZJ_01936, ABZJ_01937, ABZJ_00847, ABZJ_01530, ABZJ_03666, ABZJ_03667, ABZJ_00582, ABZJ_00583, ABZJ_01059, ABZJ_02554, ABZJ_00843, ABZJ_01904, ABZJ_01905, ABZJ_01900, ABZJ_01901, ABZJ_01902, ABZJ_01903, ABZJ_03132, ABZJ_03369, ABZJ_03716, ABZJ_03717, ABZJ_03137, ABZJ_03138, ABZJ_03139, ABZJ_03140